One subsystem of PC (cumbof/muODE), a genome-scale metabolic model of an organism or community that the file does not name: 62 reactions and 7 genes.

1. ATP:D-fructose 6-phosphotransferase, EC 2.7.1.1, 2.7.1.2
   ATP + D-Fructose → H+ + ADP + D-fructose-6-phosphate  (cytosol)
   Genes: CP102288_1_376
   KEGG R00760; MetaNetX MNXR106668

2. ATP:D-fructose-6-phosphate 1-phosphotransferase, EC 2.7.1.11
   ATP + D-fructose-6-phosphate → H+ + ADP + D-fructose-1,6-bisphosphate  (cytosol)
   Genes: CP102288_1_636
   KEGG R00756; MetaNetX MNXR106666

3. D-fructose-1,6-bisphosphate D-glyceraldehyde-3-phosphate-lyase (glycerone-phosphate-forming), EC 4.1.2.13
   D-fructose-1,6-bisphosphate ⇌ Glycerone-phosphate + Glyceraldehyde3-phosphate  (cytosol)
   Genes: CP102288_1_2763
   KEGG R01068; MetaNetX MNXR99459

4. Sedoheptulose 1,7-bisphosphate D-glyceraldehyde-3-phosphate-lyase, EC 4.1.2.13
   Sedoheptulose 1,7-bisphosphate ⇌ Glycerone-phosphate + D-Erythrose4-phosphate  (cytosol)
   Genes: CP102288_1_2763
   KEGG R01829; MetaNetX MNXR99461

5. D-Fructose 1-phosphate D-glyceraldehyde-3-phosphate-lyase, EC 4.1.2.13
   D-fructose-1-phosphate ⇌ Glycerone-phosphate + D-Glyceraldehyde  (cytosol)
   Genes: CP102288_1_2763
   KEGG R02568; MetaNetX MNXR99460

6. beta-D-fructose-1,6-bisphosphate D-glyceraldehyde-3-phosphate-lyase (glycerone-phosphate-forming), EC 4.1.2.13
   1,6-di-O-phosphonato-beta-D-fructofuranose ⇌ Glycerone-phosphate + Glyceraldehyde3-phosphate  (cytosol)
   Genes: CP102288_1_2763

7. CTP:D-fructose-6-phosphate 1-phosphotransferase, EC 2.7.1.11
   CTP + D-fructose-6-phosphate → H+ + CDP + D-fructose-1,6-bisphosphate  (cytosol)
   Genes: CP102288_1_636
   KEGG R00767; MetaNetX MNXR106674

8. UTP:D-fructose-6-phosphate 1-phosphotransferase, EC 2.7.1.11
   UTP + D-fructose-6-phosphate → H+ + UDP + D-fructose-1,6-bisphosphate  (cytosol)
   Genes: CP102288_1_636
   KEGG R00769; MetaNetX MNXR106676

9. ITP:D-fructose-6-phosphate 1-phosphotransferase, EC 2.7.1.11
   ITP + D-fructose-6-phosphate → H+ + IDP + D-fructose-1,6-bisphosphate  (cytosol)
   Genes: CP102288_1_636
   KEGG R00770; MetaNetX MNXR106677

10. D-glucose-6-phosphate aldose-ketose-isomerase, EC 5.3.1.9
   D-glucose-6-phosphate ⇌ D-fructose-6-phosphate  (cytosol)
   Genes: CP102288_1_1556 or CP102288_1_175
   KEGG R00771; MetaNetX MNXR106678

11. beta-D-Glucose 6-phosphate ketol-isomerase, EC 5.3.1.9
   beta-D-Glucose 6-phosphate ⇌ D-fructose-6-phosphate  (cytosol)
   Genes: CP102288_1_1556 or CP102288_1_175

12. ITP:D-fructose 6-phosphotransferase, EC 2.7.1.1, 2.7.1.2
   ITP + D-Fructose → H+ + IDP + D-fructose-6-phosphate  (cytosol)
   Genes: CP102288_1_376
   KEGG R00876; MetaNetX MNXR106729

13. dATP:D-fructose 6-phosphotransferase, EC 2.7.1.1, 2.7.1.2
   D-Fructose + dATP → H+ + D-fructose-6-phosphate + dADP  (cytosol)
   Genes: CP102288_1_376
   KEGG R01140; MetaNetX MNXR106836

14. ATP:D-mannose 6-phosphotransferase, EC 2.7.1.1, 2.7.1.2
   ATP + D-Mannose → H+ + ADP + D-mannose-6-phosphate  (cytosol)
   Genes: CP102288_1_376
   KEGG R01326; MetaNetX MNXR95795

15. ITP:D-mannose 6-phosphotransferase, EC 2.7.1.1, 2.7.1.2
   ITP + D-Mannose → H+ + IDP + D-mannose-6-phosphate  (cytosol)
   Genes: CP102288_1_376
   KEGG R01327; MetaNetX MNXR105328

16. dATP:D-mannose 6-phosphotransferase, EC 2.7.1.1, 2.7.1.2
   dATP + D-Mannose → H+ + D-mannose-6-phosphate + dADP  (cytosol)
   Genes: CP102288_1_376
   KEGG R01330; MetaNetX MNXR105329

17. ATP:beta-D-glucose 6-phosphotransferase, EC 2.7.1.1, 2.7.1.2
   beta-D-Glucose + ATP → H+ + ADP + beta-D-Glucose 6-phosphate  (cytosol)
   Genes: CP102288_1_376
   KEGG R01600; MetaNetX MNXR107081

18. alpha-D-Glucose 6-phosphate ketol-isomerase, EC 5.3.1.9
   D-glucose-6-phosphate ⇌ beta-D-Glucose 6-phosphate  (cytosol)
   Genes: CP102288_1_1556 or CP102288_1_175

19. ATP:Sedoheptulose 7-phosphate 1-phosphotransferase, EC 2.7.1.11
   ATP + Sedoheptulose7-phosphate → H+ + ADP + Sedoheptulose 1,7-bisphosphate  (cytosol)
   Genes: CP102288_1_636
   KEGG R01843; MetaNetX MNXR102510

20. CTP:Sedoheptulose 7-phosphate 1-phosphotransferase, EC 2.7.1.11
   CTP + Sedoheptulose7-phosphate → H+ + CDP + Sedoheptulose 1,7-bisphosphate  (cytosol)
   Genes: CP102288_1_636

21. UTP:Sedoheptulose 7-phosphate 1-phosphotransferase, EC 2.7.1.11
   UTP + Sedoheptulose7-phosphate → H+ + UDP + Sedoheptulose 1,7-bisphosphate  (cytosol)
   Genes: CP102288_1_636

22. ITP:Sedoheptulose 7-phosphate 1-phosphotransferase, EC 2.7.1.11
   ITP + Sedoheptulose7-phosphate → H+ + IDP + Sedoheptulose 1,7-bisphosphate  (cytosol)
   Genes: CP102288_1_636

23. ATP:D-glucosamine 6-phosphotransferase, EC 2.7.1.1, 2.7.1.2
   ATP + GLUM → H+ + ADP + D-Glucosamine phosphate  (cytosol)
   Genes: CP102288_1_376
   KEGG R01961; MetaNetX MNXR100613

24. ITP:D-glucosamine 6-phosphotransferase, EC 2.7.1.1, 2.7.1.2
   ITP + GLUM → H+ + IDP + D-Glucosamine phosphate  (cytosol)
   Genes: CP102288_1_376
   KEGG R01964; MetaNetX MNXR105330

25. dATP:D-glucosamine 6-phosphotransferase, EC 2.7.1.1, 2.7.1.2
   dATP + GLUM → H+ + D-Glucosamine phosphate + dADP  (cytosol)
   Genes: CP102288_1_376
   KEGG R01965; MetaNetX MNXR105331

26. ATP:D-hexose 6-phosphotransferase, EC 2.7.1.1, 2.7.1.2
   ATP + D-Hexose → ADP + D-Hexose 6-phosphate  (cytosol)
   Genes: CP102288_1_376
   KEGG R02848; MetaNetX MNXR107773

27. ITP:D-hexose 6-phosphotransferase, EC 2.7.1.1, 2.7.1.2
   ITP + D-Hexose → IDP + D-Hexose 6-phosphate  (cytosol)
   Genes: CP102288_1_376
   KEGG R02849; MetaNetX MNXR107774

28. dATP:D-hexose 6-phosphotransferase, EC 2.7.1.1, 2.7.1.2
   dATP + D-Hexose → dADP + D-Hexose 6-phosphate  (cytosol)
   Genes: CP102288_1_376
   KEGG R02850; MetaNetX MNXR107775

29. ATP:D-hexose 6-phosphotransferase, EC 2.7.1.1, 2.7.1.2
   ATP + Sorbitol → H+ + ADP + Sorbitol 6-phosphate  (cytosol)
   Genes: CP102288_1_376
   KEGG R02865; MetaNetX MNXR107786

30. ITP:D-hexose 6-phosphotransferase, EC 2.7.1.1, 2.7.1.2
   ITP + Sorbitol → H+ + IDP + Sorbitol 6-phosphate  (cytosol)
   Genes: CP102288_1_376
   KEGG R02867; MetaNetX MNXR107788

31. dATP:D-hexose 6-phosphotransferase, EC 2.7.1.1, 2.7.1.2
   dATP + Sorbitol → H+ + dADP + Sorbitol 6-phosphate  (cytosol)
   Genes: CP102288_1_376
   KEGG R02868; MetaNetX MNXR107789

32. ATP:D-tagatose-6-phosphate 1-phosphotransferase, EC 2.7.1.11
   ATP + D-Tagatose 6-phosphate → H+ + ADP + D-Tagatose 1,6-biphosphate  (cytosol)
   Genes: CP102288_1_636
   KEGG R03236; MetaNetX MNXR102509

33. CTP:D-Tagatose 6-phosphate 1-phosphotransferase, EC 2.7.1.11
   CTP + D-Tagatose 6-phosphate → H+ + CDP + D-Tagatose 1,6-biphosphate  (cytosol)
   Genes: CP102288_1_636
   KEGG R03237; MetaNetX MNXR108039

34. UTP:D-Tagatose 6-phosphate 1-phosphotransferase, EC 2.7.1.11
   UTP + D-Tagatose 6-phosphate → H+ + UDP + D-Tagatose 1,6-biphosphate  (cytosol)
   Genes: CP102288_1_636
   KEGG R03238; MetaNetX MNXR108040

35. ITP:D-Tagatose 6-phosphate 1-phosphotransferase, EC 2.7.1.11
   ITP + D-Tagatose 6-phosphate → H+ + IDP + D-Tagatose 1,6-biphosphate  (cytosol)
   Genes: CP102288_1_636
   KEGG R03239; MetaNetX MNXR108041

36. D-glucose transport in via proton symport
   H+ [extracellular space] + D-Glucose [extracellular space] → H+ [cytosol] + D-Glucose [cytosol]
   Genes: CP102288_1_2761 or CP102288_1_711
   MetaNetX MNXR100238

37. ATP:D-glucose 6-phosphotransferase, EC 2.7.1.1, 2.7.1.2
   D-Glucose + ATP → H+ + ADP + D-glucose-6-phosphate  (cytosol)
   Genes: CP102288_1_376
   KEGG R00299; MetaNetX MNXR100612

38. ITP:D-glucose 6-phosphotransferase, EC 2.7.1.1, 2.7.1.2
   D-Glucose + ITP → H+ + D-glucose-6-phosphate + IDP  (cytosol)
   Genes: CP102288_1_376
   KEGG R00725; MetaNetX MNXR105324

39. dATP:D-glucose 6-phosphotransferase, EC 2.7.1.1, 2.7.1.2
   D-Glucose + dATP → H+ + D-glucose-6-phosphate + dADP  (cytosol)
   Genes: CP102288_1_376
   KEGG R01139; MetaNetX MNXR105325

40. ITP:D-glucose 6-phosphotransferase, EC 2.7.1.1, 2.7.1.2
   ITP + ALPHA-D-GLUCOSE → H+ + IDP + 6-O-phosphonato-alpha-D-glucopyranose  (cytosol)
   Genes: CP102288_1_376

41. alpha-D-Glucose 6-phosphate ketol-isomerase, EC 5.3.1.9
   6-O-phosphonato-alpha-D-glucopyranose ⇌ 6-O-phosphonato-beta-D-fructofuranose  (cytosol)
   Genes: CP102288_1_1556 or CP102288_1_175

42. CTP:D-fructose-6-phosphate 1-phosphotransferase, EC 2.7.1.11
   CTP + 6-O-phosphonato-beta-D-fructofuranose → H+ + CDP + 1,6-di-O-phosphonato-beta-D-fructofuranose  (cytosol)
   Genes: CP102288_1_636

43. UTP:D-fructose-6-phosphate 1-phosphotransferase, EC 2.7.1.11
   UTP + 6-O-phosphonato-beta-D-fructofuranose → H+ + UDP + 1,6-di-O-phosphonato-beta-D-fructofuranose  (cytosol)
   Genes: CP102288_1_636

44. ITP:D-fructose-6-phosphate 1-phosphotransferase, EC 2.7.1.11
   ITP + 6-O-phosphonato-beta-D-fructofuranose → H+ + IDP + 1,6-di-O-phosphonato-beta-D-fructofuranose  (cytosol)
   Genes: CP102288_1_636

45. ATP:D-fructose-6-phosphate 1-phosphotransferase, EC 2.7.1.11
   ATP + 6-O-phosphonato-beta-D-fructofuranose → H+ + ADP + 1,6-di-O-phosphonato-beta-D-fructofuranose  (cytosol)
   Genes: CP102288_1_636

46. ITP:D-glucose 6-phosphotransferase, EC 2.7.1.1, 2.7.1.2
   beta-D-Glucose + ITP → H+ + IDP + beta-D-Glucose 6-phosphate  (cytosol)
   Genes: CP102288_1_376

47. ATP:D-fructose 6-phosphotransferase, EC 2.7.1.1, 2.7.1.2
   ATP + D-Fructose → H+ + ADP + 6-O-phosphonato-beta-D-fructofuranose  (cytosol)
   Genes: CP102288_1_376

48. ITP:D-fructose 6-phosphotransferase, EC 2.7.1.1, 2.7.1.2
   ITP + D-Fructose → H+ + IDP + 6-O-phosphonato-beta-D-fructofuranose  (cytosol)
   Genes: CP102288_1_376

49. dATP:D-glucose 6-phosphotransferase, EC 2.7.1.1, 2.7.1.2
   dATP + ALPHA-D-GLUCOSE → H+ + dADP + 6-O-phosphonato-alpha-D-glucopyranose  (cytosol)
   Genes: CP102288_1_376

50. dATP:D-glucose 6-phosphotransferase, EC 2.7.1.1, 2.7.1.2
   beta-D-Glucose + dATP → H+ + dADP + beta-D-Glucose 6-phosphate  (cytosol)
   Genes: CP102288_1_376

51. dATP:D-fructose 6-phosphotransferase, EC 2.7.1.1, 2.7.1.2
   D-Fructose + dATP → H+ + dADP + 6-O-phosphonato-beta-D-fructofuranose  (cytosol)
   Genes: CP102288_1_376

52. ATP:D-mannose 6-phosphotransferase, EC 2.7.1.1, 2.7.1.2
   ATP + ALPHA-D-MANNOSE → H+ + ADP + D-mannose-6-phosphate  (cytosol)
   Genes: CP102288_1_376

53. ATP:D-mannose 6-phosphotransferase, EC 2.7.1.1, 2.7.1.2
   ATP + beta-D-Mannose → H+ + ADP + D-mannose-6-phosphate  (cytosol)
   Genes: CP102288_1_376

54. ITP:D-mannose 6-phosphotransferase, EC 2.7.1.1, 2.7.1.2
   ITP + ALPHA-D-MANNOSE → H+ + IDP + D-mannose-6-phosphate  (cytosol)
   Genes: CP102288_1_376

55. ITP:D-mannose 6-phosphotransferase, EC 2.7.1.1, 2.7.1.2
   ITP + beta-D-Mannose → H+ + IDP + D-mannose-6-phosphate  (cytosol)
   Genes: CP102288_1_376

56. dATP:D-mannose 6-phosphotransferase, EC 2.7.1.1, 2.7.1.2
   dATP + ALPHA-D-MANNOSE → H+ + D-mannose-6-phosphate + dADP  (cytosol)
   Genes: CP102288_1_376

57. dATP:D-mannose 6-phosphotransferase, EC 2.7.1.1, 2.7.1.2
   dATP + beta-D-Mannose → H+ + D-mannose-6-phosphate + dADP  (cytosol)
   Genes: CP102288_1_376

58. ATP:alpha-D-glucose 6-phosphotransferase, EC 2.7.1.1, 2.7.1.2
   ATP + ALPHA-D-GLUCOSE → H+ + ADP + 6-O-phosphonato-alpha-D-glucopyranose  (cytosol)
   Genes: CP102288_1_376

59. ATP:D-glucosamine 6-phosphotransferase, EC 2.7.1.1, 2.7.1.2
   ATP + beta-D-Glucosamine → H+ + ADP + D-Glucosamine phosphate  (cytosol)
   Genes: CP102288_1_376

60. ITP:D-glucosamine 6-phosphotransferase, EC 2.7.1.1, 2.7.1.2
   ITP + beta-D-Glucosamine → H+ + IDP + D-Glucosamine phosphate  (cytosol)
   Genes: CP102288_1_376

61. dATP:D-glucosamine 6-phosphotransferase, EC 2.7.1.1, 2.7.1.2
   dATP + beta-D-Glucosamine → H+ + D-Glucosamine phosphate + dADP  (cytosol)
   Genes: CP102288_1_376

62. ATP:D-fructose 6-phosphotransferase, EC 2.7.1.1, 2.7.1.2
   ATP + FRUCTOSE → H+ + ADP + 6-O-phosphonato-beta-D-fructofuranose  (cytosol)
   Genes: CP102288_1_376

Genes: CP102288_1_376, CP102288_1_636, CP102288_1_1556, CP102288_1_175, CP102288_1_2763, CP102288_1_2761, CP102288_1_711

Subsystem: 1,3-propanediol biosynthesis (engineered)